One subsystem of AGORA2 Enterococcus faecium E1162, a genome-scale metabolic model of Enterococcus faecium E1162, version 2.01: 6 reactions and 11 genes.

- S-Alkyl-L-cysteine S-oxide <-> 2-aminoacrylic acid + Alkyl sulfenate in the cytosol. S-Alkyl-L-cysteine S-oxide alkyl-sulfenate-lyase, encoded by EFME1162_RS15835.
- 2 Aryl thiol + Hydroperoxide <-> H2O + alcohol + Oxidized thiol-containing reductant (R-S-S-R) in the cytosol. thiol-containing-reductant:hydroperoxide oxidoreductase, encoded by ahpC.
- Acetoacetate + Coenzyme M + NADP+ <-> CO2 + NADPH + 2-(2-Oxopropylthio)ethanesulfonate in the cytosol. 2-mercaptoethanesulfonate,acetoacetate:NADP+ oxidoreductase, encoded by trxB.
- H2O + S-Methyl-3-phospho-1-thio-D-glycerate <-> H+ + S-Methyl-1-thio-D-glycerate + phosphate in the cytosol. S-Methyl-3-phospho-1-thio-D-glycerate phosphohydrolase, encoded by E6A31_RS07365.
- H+ + NADPH + Oxidized thioredoxin <-> NADP+ + Reduced thioredoxin in the cytosol. Thioredoxin reductase (EC 1.8.1.9), encoded by EFME1162_RS10205 or EFME1162_RS15825.
- 2 Reduced glutathione + thiosulfate(2-) <-> Oxidized glutathione + Hydrogen sulfide + Sulfite in the cytosol. Thiosulfate thiol sulfurtransferase, encoded by E6A31_RS02355 or E6A31_RS02475 or EFME1162_RS11690 or EFME1162_RS19770 or E6A31_RS02360.

Subsystem: Sulfur metabolism